One subsystem of 1950692.0 (lanl/friendlyNets), a genome-scale metabolic model of Bacteroidales bacterium UBA6397: 4 reactions and 2 genes.
The model file names no subsystems; reactions are grouped by the subsystem or pathway that their identifiers have in BiGG, VMH, KEGG or MetaCyc, so a group may be only a fragment of its pathway.

1. rxn46365_c0, EC 6.3.2.29
   [L-4-(L-arginin-2-N-yl)aspartate]3 + ATP + L-Aspartate <-> cyanophycin primer-L-aspartate + ADP + Phosphate + H+  (cytosol)
   Genes: MDA3822456.1

2. rxn46344_c0, EC 6.3.2.30
   ATP + L-Arginine + cyanophycin primer-L-aspartate <-> ADP + Phosphate + [L-4-(L-arginin-2-N-yl)aspartic acid]n  (cytosol)
   Genes: MDA3822456.1

3. CphA (ambiguous), EC 6.3.2.29
   [L-4-(L-arginin-2-N-yl)aspartic acid]n + ATP + L-Aspartate <-> Cyanophycin-aspartate + ADP + Phosphate  (cytosol)
   Genes: MDA3822456.1

4. rxn42177_c0, EC 3.4.15.6
   H2O + [L-4-(L-arginin-2-N-yl)aspartic acid]n <-> (2S)-2-{[(3S)-3-azaniumyl-3-carboxylatopropanoyl]amino}-5-{[azaniumyl(imino)methyl]amino}pentanoate  (cytosol)
   Genes: MDA3822455.1

Genes: MDA3822456.1, MDA3822455.1

Subsystem: cyanophycin metabolism